Organism: Homo sapiens
Category: Metabolic

Summary
A triglyceride (TG, triacylglycerol, TAG, or triacylglyceride) is an ester derived from glycerol and three fatty acids. Triglycerides are the main constituents of body fat in humans and other animals, as well as vegetable fat. They are also present in the blood to enable the bidirectional transference of adipose fat and blood glucose from the liver, and are a major component of human skin oils. (Wikipedia) De novo biosynthesis of triglycerides is also known as the phosphatidic acid pathway, and it is mainly associated with the liver and adipose tissue. All membrane-localized enzymes are coloured dark green in the image. First, dihydroxyacetone phosphate (or glycerone phosphate) from glycolysis is used by the cytosolic enzyme glycerol-3-phosphate dehydrogenase [NAD(+)] to synthesize sn-glycerol 3-phosphate. Second, the mitochondrial outer membrane enzyme glycerol-3-phosphate acyltransferase esterifies an acyl-group to the sn-1 position of sn-glycerol 3-phosphate to form 1-acyl-sn-glycerol 3-phosphate (lysophosphatidic acid or LPA). The next three steps are localized to the endoplasmic reticulum membrane. The enzyme 1-acyl-sn-glycerol-3-phosphate acyltransferase converts LPA into phosphatidic acid (1,2-diacyl-sn-glycerol 3-phosphate) by esterifying an acyl-group to the sn-2 position of the glycerol backbone. Next, magnesium-dependent phosphatidate phosphatase catalyzes the conversion of phosphatidic acid into diacylglycerol. Last, the enzyme diacylglycerol O-acyltransferase synthesizes triacylglycerol from diacylglycerol and a fatty acyl-CoA.

Steps
1. NADH + Dihydroxyacetone phosphate + Hydrogen Ion => NAD + Glycerol 3-phosphate; catalyst: Glycerol-3-phosphate dehydrogenase [NAD(+)], cytoplasmic (GPD1)
2. Osbondoyl-CoA + Glycerol 3-phosphate => Coenzyme A + LPA(22:5(4Z,7Z,10Z,13Z,16Z)/0:0); catalyst: Glycerol-3-phosphate acyltransferase 1, mitochondrial (GPAM)
3. Nervonoyl-CoA + LPA(22:5(4Z,7Z,10Z,13Z,16Z)/0:0) => Coenzyme A + PA(22:5(4Z,7Z,10Z,13Z,16Z)/24:1(15Z)); catalyst: 1-acyl-sn-glycerol-3-phosphate acyltransferase alpha (AGPAT1)
4. Water + PA(22:5(4Z,7Z,10Z,13Z,16Z)/24:1(15Z)) => DG(22:5(4Z,7Z,10Z,13Z,16Z)/24:1(15Z)/0:0) + Phosphate; catalyst: Phosphatidate phosphatase LPIN1 (LPIN1)
5. DG(22:5(4Z,7Z,10Z,13Z,16Z)/24:1(15Z)/0:0) + alpha-Linolenoyl-CoA => Coenzyme A + TG(22:5(4Z,7Z,10Z,13Z,16Z)/24:1(15Z)/18:3(9Z,12Z,15Z)); catalyst: Diacylglycerol O-acyltransferase 1 (DGAT1)

Linked pathways
Glycolysis via Dihydroxyacetone phosphate

Proteins
Glycerol-3-phosphate acyltransferase 1, mitochondrial (GPAM, Q9HCL2); Glycerol-3-phosphate dehydrogenase [NAD(+)], cytoplasmic (GPD1, P21695); 1-acyl-sn-glycerol-3-phosphate acyltransferase alpha (AGPAT1, Q99943); Diacylglycerol O-acyltransferase 1 (DGAT1, O75907); Phosphatidate phosphatase LPIN1 (LPIN1, Q14693)

Metabolites
Coenzyme A; DG(22:5(4Z,7Z,10Z,13Z,16Z)/24:1(15Z)/0:0); Dihydroxyacetone phosphate; Glycerol 3-phosphate; Hydrogen Ion; LPA(22:5(4Z,7Z,10Z,13Z,16Z)/0:0); NAD; NADH; Nervonoyl-CoA; Osbondoyl-CoA; PA(22:5(4Z,7Z,10Z,13Z,16Z)/24:1(15Z)); Phosphate; TG(22:5(4Z,7Z,10Z,13Z,16Z)/24:1(15Z)/18:3(9Z,12Z,15Z)); Water; alpha-Linolenoyl-CoA

References
PMID 18238778, PMID 21873652, PMID 16214399, PMID 8944226, PMID 24549054, PMID 7772607, PMID 14702039, PMID 17974005

Pathway: De Novo Triacylglycerol Biosynthesis TG(22:5(4Z,7Z,10Z,13Z,16Z)/24:1(15Z)/18:3(9Z,12Z,15Z)) (SMP0025535, PW026410)